AGORA 1.03 Porphyromonas endodontalis ATCC 35406: Vitamin B6 metabolism
Organism: Porphyromonas endodontalis ATCC 35406
10 reactions and 9 genes.

1. Erythrose 4-phosphate dehydrogenase (E4PD), EC 1.2.1.72
   D-Erythrose 4-phosphate + H2O + NAD+ <-> 4-Phospho-D-erythronate + 2 H+ + NADH  (cytosol)
   Genes: 553175.3.peg.645

2. Erythronate 4-phosphate (4per) dehydrogenase (PERD), EC 1.1.1.290
   4-Phospho-D-erythronate + NAD+ <-> H+ + NADH + 2-Oxo-3-hydroxy-4-phosphobutanoate  (cytosol)
   Genes: 553175.3.peg.1221 or 553175.3.peg.149

3. O-Phospho-4-hydroxy-L-threonine:2-oxoglutarate aminotransferase (OHPBAT), EC 2.6.1.52
   L-glutamate(1-) + 2-Oxo-3-hydroxy-4-phosphobutanoate <-> 2-Oxoglutarate + O-Phospho-4-hydroxy-L-threonine  (cytosol)
   Genes: 553175.3.peg.1353

4. Pyridoxine 5-phosphate synthase (PDX5PS)
   1-deoxy-D-xylulose 5-phosphate + NAD+ + O-Phospho-4-hydroxy-L-threonine -> CO2 + 2 H2O + H+ + NADH + Pyridoxine 5-phosphate + phosphate  (cytosol)
   Genes: 553175.3.peg.1740

5. Pyridoxine 5-Phosphate Oxidase (PDX5PO)
   O2 + Pyridoxine 5-phosphate -> Hydrogen peroxide + Pyridoxal 5-phosphate  (cytosol)
   Genes: g.2242.peg.307

6. pyridoxine 5-phosphate oxidase (anaerboic (PDX5PO2)
   NAD+ + Pyridoxine 5-phosphate -> H+ + NADH + Pyridoxal 5-phosphate  (cytosol)
   Genes: 553175.3.peg.230

7. NAD-dependent threonine 4-phosphate dehydrogenase (PHTHRDH)
   NAD+ + O-Phospho-4-hydroxy-L-threonine <-> 2-Amino-3-oxo-4-phosphonooxybutyrate + H+ + NADH  (cytosol)
   Genes: g.2242.peg.161 or g.2242.peg.161

8. 4-hydroxythreonine-4-phosphate dehydrogenase (AMOPBHL)
   2-Amino-3-oxo-4-phosphonooxybutyrate + H+ -> 3-Amino-2-oxopropyl phosphate + CO2  (cytosol)
   Genes: g.2242.peg.161

9. pyridoxine 5-phosphate synthase (PDX5PSYN)
   3-Amino-2-oxopropyl phosphate + 1-deoxy-D-xylulose 5-phosphate -> 2 H2O + H+ + Pyridoxine 5-phosphate + phosphate  (cytosol)
   Genes: g.2242.peg.889

10. Pyridoxamine 5-Phosphate Oxidase (PYAM5POr)
   H2O + O2 + Pyridoxamine 5-phosphate -> Hydrogen peroxide + Ammonium + Pyridoxal 5-phosphate  (cytosol)
   Genes: 553175.3.peg.230

Genes: g.2242.peg.161, 553175.3.peg.645, 553175.3.peg.1353, g.2242.peg.307, 553175.3.peg.230, 553175.3.peg.1740, g.2242.peg.889, 553175.3.peg.1221, 553175.3.peg.149